One subsystem of SRR22360833_bin.19 (ParkinsonLab/Chicken_microbiome), a genome-scale metabolic model of an organism or community that the file does not name: 19 reactions and 1 gene.

1. Succinyl-CoA:acetyl-CoA C-acyltransferase, EC 2.3.1.9, 2.3.1.16
   CoA + 3-Oxoadipyl-CoA → Acetyl-CoA + Succinyl-CoA  (cytosol)
   Genes: k141_23824_975_2147

2. acetyl-CoA:propanoyl-CoA 2-C-acetyltransferase, EC 2.3.1.9, 2.3.1.16
   Acetyl-CoA + Propionyl-CoA ⇌ CoA + 2-Methylacetoacetyl-CoA  (cytosol)
   Genes: k141_23824_975_2147

3. butanoyl-CoA:acetyl-CoA C-butanoyltransferase, EC 2.3.1.9, 2.3.1.16
   Acetyl-CoA + Butyryl-CoA ⇌ CoA + 3-Oxohexanoyl-CoA  (cytosol)
   Genes: k141_23824_975_2147

4. Octanoyl-CoA:acetyl-CoA C-acyltransferase, EC 2.3.1.9, 2.3.1.16
   Acetyl-CoA + Octanoyl-CoA ⇌ CoA + 3-Oxodecanoyl-CoA  (cytosol)
   Genes: k141_23824_975_2147

5. myristoyl-CoA:acetylCoA C-myristoyltransferase, EC 2.3.1.9, 2.3.1.16
   Acetyl-CoA + Myristoyl-CoA ⇌ CoA + 3-Oxopalmitoyl-CoA  (cytosol)
   Genes: k141_23824_975_2147

6. Decanoyl-CoA:acetyl-CoA C-acyltransferase, EC 2.3.1.9, 2.3.1.16
   Acetyl-CoA + Decanoyl-CoA ⇌ CoA + 3-Oxododecanoyl-CoA  (cytosol)
   Genes: k141_23824_975_2147

7. Hexanoyl-CoA:acetyl-CoA C-acyltransferase, EC 2.3.1.9, 2.3.1.16
   Acetyl-CoA + Hexanoyl-CoA ⇌ CoA + 3-Oxooctanoyl-CoA  (cytosol)
   Genes: k141_23824_975_2147

8. rxn03796, EC 2.3.1.9, 2.3.1.16
   CoA + Benzoyl acetyl-CoA ⇌ H+ + Acetyl-CoA + Benzoyl-CoA  (cytosol)
   Genes: k141_23824_975_2147

9. Acyl-CoA:acetyl-CoA C-acyltransferase, EC 2.3.1.9, 2.3.1.16
   Acetyl-CoA + Acyl-CoA ⇌ CoA + 3-Oxoacyl-CoA  (cytosol)
   Genes: k141_23824_975_2147

10. Lauroyl-CoA:acetyl-CoA C-acyltransferase, EC 2.3.1.9, 2.3.1.16
   Acetyl-CoA + Lauroyl-CoA ⇌ CoA + 3-Oxotetradecanoyl-CoA  (cytosol)
   Genes: k141_23824_975_2147

11. rxn07681, EC 2.3.1.9, 2.3.1.16
   Acetyl-CoA + OPC6-CoA ⇌ CoA + 3-Oxo-OPC8-CoA  (cytosol)
   Genes: k141_23824_975_2147

12. rxn07685, EC 2.3.1.9, 2.3.1.16
   Acetyl-CoA + OPC4-CoA ⇌ CoA + 3-Oxo-OPC6-CoA  (cytosol)
   Genes: k141_23824_975_2147

13. rxn07689, EC 2.3.1.9, 2.3.1.16
   Acetyl-CoA + (+)-7-Isojasmonic acid CoA ⇌ CoA + 3-Oxo-OPC4-CoA  (cytosol)
   Genes: k141_23824_975_2147

14. rxn07727, EC 2.3.1.9, 2.3.1.16
   Acetyl-CoA + (4Z,7Z,10Z,13Z,16Z,19Z)-Docosahexaenoyl-CoA ⇌ CoA + (6Z,9Z,12Z,15Z,18Z,21Z)-3-Oxotetracosahexa-6,9,12,15,18,21-enoyl-CoA  (cytosol)
   Genes: k141_23824_975_2147

15. rxn07743, EC 2.3.1.9, 2.3.1.16
   Acetyl-CoA + (4Z,7Z,10Z,13Z,16Z)-Docosapentaenoyl-CoA ⇌ CoA + (6Z,9Z,12Z,15Z,18Z)-3-Oxotetracosapenta-6,9,12,15,18-enoyl-CoA  (cytosol)
   Genes: k141_23824_975_2147

16. 7-methyl-3-oxo-6-octenoyl-CoA:acetyl-CoA C-acyltransferase, EC 2.3.1.9, 2.3.1.16
   CoA + 7-Methyl-3-oxo-6-octenoyl-CoA ⇌ Acetyl-CoA + 5-Methylhex-4-enoyl-CoA  (cytosol)
   Genes: k141_23824_975_2147

17. 3-methylcrotonyl-CoA:acetyl-CoA C-acyltransferase, EC 2.3.1.9, 2.3.1.16
   CoA + 5-Methyl-3-oxo-4-hexenoyl-CoA ⇌ H+ + Acetyl-CoA + Dimethylacryloyl-CoA  (cytosol)
   Genes: k141_23824_975_2147

18. acetyl-CoA C-acyltransferase, putative / 3-ketoacyl-CoA thiolase, putative, EC 2.3.1.9, 2.3.1.16
   CoA + 3alpha,7alpha-Dihydroxy-5beta-24-oxocholestanoyl-CoA → Propionyl-CoA + Chenodeoxyglycocholoyl-CoA  (cytosol)
   Genes: k141_23824_975_2147

19. 3-ketoacyl-CoA thiolase, EC 2.3.1.9, 2.3.1.16
   CoA + 3-Oxostearoyl-CoA → H+ + Acetyl-CoA + Palmitoyl-CoA  (cytosol)
   Genes: k141_23824_975_2147

Subsystem: benzoyl-CoA biosynthesis